One subsystem of P_distasonis (behzadk/ParaGEM), a genome-scale metabolic model of an organism or community that the file does not name: 4 reactions and 1 gene.
The model file names no subsystems; reactions are grouped by the subsystem or pathway that their identifiers have in BiGG, VMH, KEGG or MetaCyc, so a group may be only a fragment of its pathway.

reaction | equation | compartment | EC | gene rule | PMID
3  nucleotidase  3  AMP | H2O + 3'-AMP => Adenosine + Phosphate | cytosol | 3.1.3.6 | ABR43535_1 | -
3  nucleotidase  3  UMP | H2O + 3'-UMP => Phosphate + Uridine | cytosol | 3.1.3.6 | ABR43535_1 | -
3  nucleotidase  3  cMP | H2O + 3'-cmp => Cytidine + Phosphate | cytosol | 3.1.3.6 | ABR43535_1 | -
3  nucleotidase  guanosine 3  phosphate | H2O + 3'-GMP => Guanosine + Phosphate | cytosol | 3.1.3.6 | ABR43535_1 | -

Subsystem: Nucleotides and nucleic acids